Lactobacillus plantarum strain RI-266 (Tjmoutinho/Lactobacillus): Primary bile acid biosynthesis
Organism: Lactiplantibacillus plantarum
6 reactions and 5 genes.
The model file names no subsystems; reactions are grouped by the subsystem or pathway that their identifiers have in BiGG, VMH, KEGG or MetaCyc, so a group may be only a fragment of its pathway.

reaction | equation | compartment | EC | gene rule | PMID
chenodeoxycholoyltaurine amidohydrolase | H2O + Taurochenodeoxycholate <-> Taurine + Chenodiol | cytosol | 3.5.1.24, 3.5.1.74 | 1590_._371_._peg_._2783 | -
Taurocholate amidohydrolase | H2O + Taurocholate <-> Taurine + Cholate | cytosol | 3.5.1.24 | 1590_._371_._peg_._2783 | -
Glycocholate amidohydrolase | H2O + Glycocholate <-> Glycine + Cholate | cytosol | 3.5.1.24 | 1590_._371_._peg_._2783 | -
Glycochenodeoxycholate amidohydrolase | H2O + Glycochenodeoxycholate <-> Glycine + Chenodiol | cytosol | 3.5.1.24 | 1590_._371_._peg_._2783 | -
3alpha,7alpha,12alpha-trihydroxy-5beta-cholanoyl-CoA:propanoyl-CoA C-acyltransferase | Propionyl-CoA + Choloyl-CoA <-> CoA + 3alpha,7alpha,12alpha-Trihydroxy-5beta-24-oxocholestanoyl-CoA | cytosol | 2.3.1.176 | 1590_._371_._peg_._1264 or 1590_._371_._peg_._2829 or 1590_._371_._peg_._3309 or 1590_._371_._peg_._368 | -
Propanoyl-CoA:acetyl-CoA C-acyltransferase | Propionyl-CoA + Chenodeoxycholoyl-CoA <-> CoA + 3alpha,7alpha-Dihydroxy-5beta-24-oxocholestanoyl-CoA | cytosol | 2.3.1.176 | 1590_._371_._peg_._1264 or 1590_._371_._peg_._2829 or 1590_._371_._peg_._3309 or 1590_._371_._peg_._368 | -

Genes: 1590_._371_._peg_._2783, 1590_._371_._peg_._1264, 1590_._371_._peg_._2829, 1590_._371_._peg_._3309, 1590_._371_._peg_._368